One subsystem of Pichia pastoris GEM model (Ampholyt/ppa-yli-comparison), a genome-scale metabolic model of Komagataella pastoris: 24 reactions.

- ATP + CoA + Itaconate <=> Phosphate + ADP + Itaconyl-CoA in the mitochondria. Itaconate--CoA ligase (ADP-forming), mitochondrial (EC 6.2.1.5), no gene assigned.
- Ubiquinone-6 + Succinate <=> Ubiquinol-6 + Fumarate in the mitochondria. succinate dehydrogenase (ubiquinone-6), mitochondrial (EC 1.3.5.1), no gene assigned.
- H2O + Fumarate <=> L-Malate in the mitochondria. fumarase, mitochondrial (EC 4.2.1.2), no gene assigned.
- NAD+ + L-Malate <=> H+ + NADH + Oxaloacetate in the mitochondria. malate dehydrogenase, mitochondrial (EC 1.1.1.299, 1.1.1.37), no gene assigned.
- H2O + Acetyl-CoA + Oxaloacetate <=> H+ + CoA + Citrate in the mitochondria. citrate synthase (EC 2.3.3.1, 2.3.3.16, 2.3.3.3), no gene assigned.
- Citrate <=> Isocitrate in the mitochondria. Aconitate hydratase (EC 4.2.1.3), no gene assigned.
- NAD+ + Isocitrate <=> CO2 + NADH + 2-Oxoglutarate in the mitochondria. Isocitrate dehydrogenase (NAD+) (EC 1.1.1.286, 1.1.1.41), no gene assigned.
- H+ + 2-Oxoglutarate + Lipoamide <=> CO2 + S-Succinyldihydrolipoamide in the mitochondria. oxoglutarate dehydrogenase (lipoamide) (EC 1.2.4.2), no gene assigned.
- 3-Carboxy-1-hydroxypropyl-ThPP + Lipoamide <=> 4 H+ + Thiamine diphosphate + S-Succinyldihydrolipoamide in the mitochondria. 2-Oxogluterate dehydrogenase, no gene assigned.
- CoA + S-Succinyldihydrolipoamide <=> Succinyl-CoA + Dihydrolipoamide in the mitochondria. oxoglutarate dehydrogenase (dihydrolipoamide S-succinyltransferase) (EC 2.3.1.61), no gene assigned.
- ATP + CoA + Succinate <=> Phosphate + ADP + Succinyl-CoA in the mitochondria. Succinate--CoA ligase (ADP-forming) (EC 6.2.1.5), no gene assigned.
- 5 H+ + Thiamine diphosphate + 2-Oxoglutarate <=> CO2 + 3-Carboxy-1-hydroxypropyl-ThPP in the mitochondria. 2-Oxogluterate dehydrogenase, no gene assigned.
- NADP + Isocitrate <=> CO2 + NADPH + 2-Oxoglutarate in the mitochondria. Isocitrate dehydrogenase (NADP+) (EC 1.1.1.42), no gene assigned.
- H+ + Oxalosuccinate <=> CO2 + 2-Oxoglutarate in the mitochondria. oxalosuccinate carboxy-lyase (2-oxoglutarate-forming), no gene assigned.
- NAD+ + Isocitrate <=> H+ + NADH + Oxalosuccinate in the mitochondria. Isocitrate:NADP+ oxidoreductase, no gene assigned.
- Citrate <=> Isocitrate in the cytosol. aconitase (EC 4.2.1.3), no gene assigned.
- NADP + Isocitrate <=> H+ + NADPH + Oxalosuccinate in the cytosol. Isocitrate:NADP+ oxidoreductase, no gene assigned.
- H+ + Oxalosuccinate <=> CO2 + 2-Oxoglutarate in the cytosol. oxalosuccinate carboxy-lyase (2-oxoglutarate-forming), no gene assigned.
- NADP + Isocitrate <=> CO2 + 2-Oxoglutarate + NADPH in the cytosol. isocitrate dehydrogenase (NADP), no gene assigned.
- H2O + Acetyl-CoA + Oxaloacetate <=> CoA + H+ + Citrate in the peroxisome. citrate synthase (EC 2.3.3.1, 2.3.3.16, 2.3.3.3), no gene assigned.
- Citrate <=> Isocitrate in the peroxisome. aconitase (EC 4.2.1.3), no gene assigned.
- Isocitrate + NADP <=> 2-Oxoglutarate + NADPH + CO2 in the peroxisome. Isocitrate dehydrogenase (NADP+) (EC 1.1.1.42), no gene assigned.
- H2O + Fumarate <=> L-Malate in the cytosol. fumarase (EC 4.2.1.2), no gene assigned.
- NAD+ + L-Malate <=> H+ + NADH + Oxaloacetate in the cytosol. malate dehydrogenase (EC 1.1.1.299, 1.1.1.37), no gene assigned.

Subsystem: Citric Acid Cycle